1648923.37 (emmamglass/ProbioticsAndWomensHealth): Benzoate degradation
Organism: Bacillus paralicheniformis
14 reactions and 20 genes.
The model file names no subsystems; reactions are grouped by the subsystem or pathway that their identifiers have in BiGG, VMH, KEGG or MetaCyc, so a group may be only a fragment of its pathway.
Gene identifiers with a prefix, such as amq:AMETH_1373, appear to be sequence matches in KEGG and can belong to other species.

1. 4-Carboxymuconolactone carboxy-lyase, EC 4.1.1.44
   4-Carboxymuconolactone + H+ → 3-oxoadipate-enol-lactone + CO2  (cytosol)
   Genes: amq:AMETH_1373 or mme:Marme_0104

2. 4-Carboxymethylbut-3-en-4-olide enol-lactonohydrolase, EC 3.1.1.24
   3-oxoadipate-enol-lactone + H2O ⇌ 3-Oxoadipate + H+  (cytosol)
   Genes: pspg:AK823_09315 or boh:AKI39_09805

3. Catechol:oxygen 2,3-oxidoreductase(decyclizing), EC 1.13.11.2
   Catechol + O2 → 2-Hydroxymuconic semialdehyde + H+  (cytosol)
   Genes: pnp:IJ22_35300 or mcn:Mcup_0456 or blh:BaLi_c09660

4. 2-Hydroxymuconate-Semialdehyde Formylhydrolase, EC 3.7.1.9
   2-Hydroxymuconic semialdehyde + H2O → Formate + H+ + Oxopent-4-enoate  (cytosol)
   Genes: afc:AFAEC_1841

5. 2-Hydroxymuconate semialdehyde:NAD+ 6-oxidoreductase, EC 1.2.1.32, 1.2.1.85
   H2O + NAD + 2-Hydroxymuconic semialdehyde ⇌ 2-Hydroxymuconate + NADH + 2 H+  (cytosol)
   Genes: blh:BaLi_c40080

6. 4-oxalocrotonate tautomerase, EC 5.3.2.-, 5.3.2.6
   2-Hydroxymuconate ⇌ 4-Oxalocrotonate  (cytosol)
   Genes: blh:BaLi_c40060 or blh:BaLi_c39950 or byi:BYI23_B008580

7. 4-Oxalocrotonate carboxy-lyase, EC 4.1.1.77
   4-Oxalocrotonate + H+ → CO2 + Oxopent-4-enoate  (cytosol)
   Genes: blh:BaLi_c40070

8. 2,3-dihydroxybenzenesulfonate 2,3-dioxygenase, EC 1.13.11.2
   3-Sulfocatechol + H2O + O2 → 2 H+ + Sulfite + 2-Hydroxymuconate  (cytosol)
   Genes: pnp:IJ22_35300 or mcn:Mcup_0456 or blh:BaLi_c09660

9. 4-Hydroxybenzoate,Nadph:Oxygen Oxidoreductase (3-Hydroxylating), EC 1.14.13.2, 1.14.13.33
   NADPH + O2 + H+ + 4-Hydroxybenzoate → Protocatechuate + H2O + NADP  (cytosol)
   Genes: blh:BaLi_c40030

10. 3-hydroxypimeloyl-CoA:NAD+ oxidoreductase, EC 1.1.1.259
   3-Hydroxypimelyl-CoA + NAD ⇌ 3-Ketopimelyl-CoA + NADH + H+  (cytosol)
   Genes: blh:BaLi_c35300

11. dicarboxylate 3oxoacyl-coa thiolase (c7:0), EC 2.3.1.-
   CoA + 3-Ketopimelyl-CoA ⇌ Acetyl-CoA + Glutaryl-CoA  (cytosol)
   Genes: blh:BaLi_c35290

12. 2-Hydroxy-4-oxobutane-1,2,4-tricarboxylate 2,3-hydro-lyase, EC 4.2.1.83
   4-Carboxy-4-hydroxy-2-oxoadipate ⇌ 4-Oxalomesaconate + H2O  (cytosol)
   Genes: pmad:BAY61_21985 or ttf:THTE_3324

13. (S)-3-Hydroxybutanoyl-CoA:NADP+ oxidoreductase, EC 1.1.1.157
   NADPH + H+ + Acetoacetyl-CoA ⇌ NADP + (S)-3-Hydroxybutyryl-CoA  (cytosol)
   Genes: blh:BaLi_c39830

14. 2,5-Dihydro-5-oxofuran-2-acetate lyase (decyclizing), EC 5.5.1.1
   cis,cis-Muconate + H+ ⇌ (+)-Muconolactone  (cytosol)
   Genes: svc:STVA_06510

Genes: amq:AMETH_1373, mme:Marme_0104, afc:AFAEC_1841, blh:BaLi_c40060, blh:BaLi_c39950, byi:BYI23_B008580, pnp:IJ22_35300, mcn:Mcup_0456, blh:BaLi_c09660, blh:BaLi_c40030, blh:BaLi_c40070, blh:BaLi_c35300, blh:BaLi_c35290, pmad:BAY61_21985, ttf:THTE_3324, blh:BaLi_c40080, pspg:AK823_09315, boh:AKI39_09805, blh:BaLi_c39830, svc:STVA_06510